Cardiolipin Biosynthesis CL(18:1(9Z)/14:0/20:4(5Z,8Z,11Z,14Z)/20:4(5Z,8Z,11Z,14Z)) (SMP0213978)

Organism: Homo sapiens
Category: Metabolite Pathway / Metabolic

Description
Cardiolipin (CL) is an important component of the inner mitochondrial membrane where it constitutes about 20% of the total lipid composition. It is essential for the optimal function of numerous enzymes that are involved in mitochondrial energy metabolism (Wikipedia). Cardiolipin biosynthesis occurs mainly in the mitochondria, but there also exists an alternative synthesis route for CDP-diacylglycerol that takes place in the endoplasmic reticulum. This second route may supplement this pathway. All membrane-localized enzymes are coloured dark green in the image. First, dihydroxyacetone phosphate (or glycerone phosphate) from glycolysis is used by the cytosolic enzyme glycerol-3-phosphate dehydrogenase [NAD(+)] to synthesize sn-glycerol 3-phosphate. Second, the mitochondrial outer membrane enzyme glycerol-3-phosphate acyltransferase esterifies an acyl-group to the sn-1 position of sn-glycerol 3-phosphate to form 1-acyl-sn-glycerol 3-phosphate (lysophosphatidic acid or LPA). Third, the enzyme 1-acyl-sn-glycerol-3-phosphate acyltransferase converts LPA into phosphatidic acid (PA or 1,2-diacyl-sn-glycerol 3-phosphate) by esterifying an acyl-group to the sn-2 position of the glycerol backbone. PA is then transferred to the inner mitochondrial membrane to continue cardiolipin synthesis. Fourth, magnesium-dependent phosphatidate cytidylyltransferase catalyzes the conversion of PA into CDP-diacylglycerol. Fifth, CDP-diacylglycerol--glycerol-3-phosphate 3-phosphatidyltransferase synthesizes phosphatidylglycerophosphate (PGP). Sixth, phosphatidylglycerophosphatase and protein-tyrosine phosphatase dephosphorylates PGP to form phosphatidylglycerol (PG). Last, cardiolipin synthase catalyzes the synthesis of cardiolipin by transferring a phosphatidyl group from a second CDP-diacylglycerol to PG. It requires a divalent metal cation cofactor.

Reactions among these elements
1. Dihydroxyacetone phosphate + NADH => Glycerol 3-phosphate + NAD; catalysed by Glycerol-3-phosphate dehydrogenase [NAD(+)], cytoplasmic (GPD1)
2. Oleoyl-CoA + Glycerol 3-phosphate => Coenzyme A + LysoPA(18:1(9Z)/0:0); catalysed by Glycerol-3-phosphate acyltransferase (GPAM), glycerol-3-phosphate acyltransferase

Proteins
Glycerol-3-phosphate dehydrogenase [NAD(+)], cytoplasmic (GPD1, P21695); 1-Acyl-sn-glycerol-3-phosphate acyltransferase epsilon (AGPAT5, Q9NUQ2); Phosphatidate cytidylyltransferase 2 (CDS2, O95674); CDP-diacylglycerol--glycerol-3-phosphate 3-phosphatidyltransferase, mitochondrial (PGS1, Q32NB8); Phosphatidylglycerophosphatase and protein-tyrosine phosphatase 1 (PTPMT1, Q8WUK0); Cardiolipin synthase (CRLS1, Q9UJA2); Glycerol-3-phosphate acyltransferase

Genes in the diagram
GPAM

Metabolites
CDP-DG(18:1(9Z)/14:0); CDP-DG(20:4(5Z,8Z,11Z,14Z)/20:4(5Z,8Z,11Z,14Z)); Coenzyme A; Cytidine monophosphate; Cytidine triphosphate; Dihydroxyacetone phosphate; Glycerol 3-phosphate; Hydrogen Ion; LysoPA(18:1(9Z)/0:0); NAD; NADH; Oleoyl-CoA; PA(18:1(9Z)/14:0); PG(16:0/16:0); PGP(18:1(9Z)/14:0); Phosphate; Pyrophosphate; Tetradecanoyl-CoA ; Water

References
PMID 16678169, PMID 21173190, PMID 22409430, PMID 16460752, PMID 24549054, PMID 7772607, PMID 14702039, PMID 17974005